AGORA 1.03 Prevotella disiens JCM 6334 = ATCC 29426: Glutamate metabolism
Organism: Prevotella disiens JCM 6334 = ATCC 29426
5 reactions and 6 genes.

reaction | equation | compartment | EC | gene rule | PMID
glutamate racemase | D-Glutamate <=> L-glutamate(1-) | cytosol | 5.1.1.3 | g.208292.CDS.1928 | -
Glutamine Synthetase | ATP + L-glutamate(1-) + Ammonium => ADP + L-glutamine + H+ + phosphate | cytosol | 6.3.1.2 | g.208292.CDS.1811 or g.208292.CDS.1258 | -
glutaminase | L-glutamine + H2O => L-glutamate(1-) + Ammonium | cytosol | 1.4.1.13, 1.4.7.1, 3.5.1.2 | g.208292.CDS.1308 | -
glutamate dehydrogenase (NADP) | L-glutamate(1-) + H2O + NADP+ <=> 2-Oxoglutarate + H+ + NADPH + Ammonium | cytosol | 1.4.1.13, 1.4.1.3, 1.4.1.4 | g.208292.CDS.1918 | -
L-Glutamate:NADP+ oxidoreductase (transaminating) | 2 L-glutamate(1-) + NADP+ <=> 2-Oxoglutarate + L-glutamine + H+ + NADPH | cytosol | - | g.208292.CDS.2128 and unknown gene | -

Genes: g.208292.CDS.1811, g.208292.CDS.1258, g.208292.CDS.1918, g.208292.CDS.1308, g.208292.CDS.2128, g.208292.CDS.1928